AGORA2 Mycobacterium abscessus 5S 0921: Fatty acid synthesis (part 1 of 2)
Organism: Mycobacterium abscessus 5S 0921
149 reactions and 95 genes.
Reactions are grouped by the subsystem they have in other AGORA2 strains.

- 2-methylpropionyl-ACP,isobutyryl-ACP + H+ + Malonyl-[acyl-carrier protein] => 4-methyl-3-oxo-pentanoyl-ACP + acyl carrier protein + CO2 in the cytoplasm. 2-methylpropionyl-ACPmalonyl-[acyl-carrier-protein] C-acyltransferase (decarboxylating) (EC 2.3.1.41), encoded by (HK06_RS21560 or HK06_RS17060) and (HK06_RS01995 or HK06_RS18290 or HK06_RS17465 or HK06_RS17475).
- 4-methyl-3-oxo-pentanoyl-ACP + H+ + NADPH <=> 4-methyl-3-hydroxy-pentanoyl-ACP + NADP+ in the cytoplasm. 4-methyl-3-oxo-pentanoyl-ACPNADP+ oxidoreductase (EC 1.1.1.100), encoded by HK06_RS01640 or HK06_RS17455 or HK06_RS20245 or HK06_RS00040 or HK06_RS02785 or HK06_RS11770 or HK06_RS24790 or HK06_RS24195 or HK06_RS08245 or HK06_RS20700 or HK06_RS24585 or HK06_RS15475 or HK06_RS11330 or HK06_RS05880 or HK06_RS11335 or HK06_RS14225 or HK06_RS21115.
- 3-methylbutanoyl-ACP,isovaleryl-ACP + H+ + Malonyl-[acyl-carrier protein] => 5-methyl-3-oxo-hexanoyl-ACP + acyl carrier protein + CO2 in the cytoplasm. 3-methylbutanoyl-ACPmalonyl-[acyl-carrier-protein] C-acyltransferase (decarboxylating) (EC 2.3.1.41), encoded by (HK06_RS17465 or HK06_RS18290 or HK06_RS01995 or HK06_RS17475) and (HK06_RS21560 or HK06_RS17060).
- 5-methyl-3-oxo-hexanoyl-ACP + H+ + NADPH <=> 5-methyl-3-hydroxy-hexanoyl-ACP + NADP+ in the cytoplasm. 5-methyl-3-oxo-hexanoyl-ACPNADP+ oxidoreductase (EC 1.1.1.100), encoded by HK06_RS24790 or HK06_RS11770 or HK06_RS17455 or HK06_RS01640 or HK06_RS02785 or HK06_RS00040 or HK06_RS20245 or HK06_RS11330 or HK06_RS15475 or HK06_RS21115 or HK06_RS14225 or HK06_RS11335 or HK06_RS05880 or HK06_RS20700 or HK06_RS08245 or HK06_RS24195 or HK06_RS24585.
- 5-methyl-3-hydroxy-hexanoyl-ACP => 5-methyl-trans-hex-2-enoyl-ACP + H2O in the cytoplasm. 5-methyl-3-hydroxy-hexanoyl-ACP hydro-lyase (EC 4.2.1.59), no gene assigned.
- 5-methyl-trans-hex-2-enoyl-ACP + H+ + NADPH => 5-methyl-hexanoyl-ACP + NADP+ in the cytoplasm. 5mthex2eACP[c][e]:nad[c]P+ oxidoreductase (A-specific) (EC 1.3.1.10), encoded by HK06_RS22225.
- 5-methyl-hexanoyl-ACP + H+ + Malonyl-[acyl-carrier protein] => 7-methyl-3-oxo-octanoyl-ACP + acyl carrier protein + CO2 in the cytoplasm. 5-methyl-hexanoyl-ACPmalonyl-[acyl-carrier-protein] C-acyltransferase (decarboxylating) (EC 2.3.1.41), encoded by (HK06_RS18290 or HK06_RS01995 or HK06_RS17465 or HK06_RS17475) and (HK06_RS21560 or HK06_RS17060).
- 7-methyl-3-oxo-octanoyl-ACP + H+ + NADPH <=> 7-methyl-3-hydroxy-octanoyl-ACP + NADP+ in the cytoplasm. 7-methyl-3-oxo-octanoyl-ACPNADP+ oxidoreductase (EC 1.1.1.100), encoded by HK06_RS20700 or HK06_RS24195 or HK06_RS08245 or HK06_RS24585 or HK06_RS11330 or HK06_RS15475 or HK06_RS21115 or HK06_RS14225 or HK06_RS11335 or HK06_RS05880 or HK06_RS17455 or HK06_RS01640 or HK06_RS02785 or HK06_RS00040 or HK06_RS20245 or HK06_RS24790 or HK06_RS11770.
- 7-methyl-3-hydroxy-octanoyl-ACP => 7-methyl-trans-oct-2-enoyl-ACP + H2O in the cytoplasm. 7-methyl-3-hydroxy-octanoyl-ACP hydro-lyase (EC 4.2.1.59), no gene assigned.
- 7-methyl-trans-oct-2-enoyl-ACP + H+ + NADPH => 7-methyl-octanoyl-ACP + NADP+ in the cytoplasm. 7mtoct2eACP[c][e]:nad[c]P+ oxidoreductase (A-specific) (EC 1.3.1.10), encoded by HK06_RS22225.
- 7-methyl-octanoyl-ACP + H+ + Malonyl-[acyl-carrier protein] => 9-methyl-3-oxo-decanoyl-ACP + acyl carrier protein + CO2 in the cytoplasm. 7-methyl-octanoyl-ACPmalonyl-[acyl-carrier-protein] C-acyltransferase (decarboxylating) (EC 2.3.1.41), encoded by (HK06_RS21560 or HK06_RS17060) and (HK06_RS17465 or HK06_RS01995 or HK06_RS18290 or HK06_RS17475).
- 9-methyl-3-oxo-decanoyl-ACP + H+ + NADPH <=> 9-methyl-3-hydroxy-decanoyl-ACP + NADP+ in the cytoplasm. 9-methyl-3-oxo-decanoyl-ACPNADP+ oxidoreductase (EC 1.1.1.100), encoded by HK06_RS24585 or HK06_RS20700 or HK06_RS24195 or HK06_RS08245 or HK06_RS21115 or HK06_RS14225 or HK06_RS11335 or HK06_RS05880 or HK06_RS11330 or HK06_RS15475 or HK06_RS02785 or HK06_RS00040 or HK06_RS20245 or HK06_RS17455 or HK06_RS01640 or HK06_RS24790 or HK06_RS11770.
- 9-methyl-3-hydroxy-decanoyl-ACP => 9-methyl-trans-dec-2-enoyl-ACP + H2O in the cytoplasm. 9-methyl-3-hydroxy-decanoyl-ACP hydro-lyase (EC 4.2.1.59), no gene assigned.
- 9-methyl-trans-dec-2-enoyl-ACP + H+ + NADPH => 9-methyl-decanoyl-ACP + NADP+ in the cytoplasm. 9mtdec2eACP[c][e]:nad[c]P+ oxidoreductase (A-specific (EC 1.3.1.10), encoded by HK06_RS22225.
- 9-methyl-decanoyl-ACP + H+ + Malonyl-[acyl-carrier protein] => 11-methyl-3-oxo-dodecanoyl-ACP + acyl carrier protein + CO2 in the cytoplasm. 9-methyl-decanoyl-ACPmalonyl-[acyl-carrier-protein] C-acyltransferase (decarboxylating) (EC 2.3.1.41), encoded by (HK06_RS17475 or HK06_RS01995 or HK06_RS18290 or HK06_RS17465) and (HK06_RS17060 or HK06_RS21560).
- 11-methyl-3-oxo-dodecanoyl-ACP + H+ + NADPH <=> 11-methyl-3-hydroxy-dodecanoyl-ACP + NADP+ in the cytoplasm. 11-methyl-3-oxo-dodecanoyl-ACPNADP+ oxidoreductase (EC 1.1.1.100), encoded by HK06_RS15475 or HK06_RS11330 or HK06_RS14225 or HK06_RS21115 or HK06_RS05880 or HK06_RS11335 or HK06_RS20700 or HK06_RS24195 or HK06_RS08245 or HK06_RS24585 or HK06_RS24790 or HK06_RS11770 or HK06_RS17455 or HK06_RS01640 or HK06_RS02785 or HK06_RS20245 or HK06_RS00040.
- 11-methyl-3-hydroxy-dodecanoyl-ACP => 11-methyl-trans-dodec-2-enoyl-ACP + H2O in the cytoplasm. 11-methyl-3-hydroxy-dodecanoyl-ACP hydro-lyase (EC 4.2.1.59), no gene assigned.
- 11-methyl-trans-dodec-2-enoyl-ACP + H+ + NADPH => 11-methyl-dodecanoyl-ACP + NADP+ in the cytoplasm. 11mtddec2eACP[c][e]:nad[c]P+ oxidoreductase (A-specific) (EC 1.3.1.10), encoded by HK06_RS22225.
- 11-methyl-dodecanoyl-ACP + H+ + Malonyl-[acyl-carrier protein] => 13-methyl-3-oxo-tetra-decanoyl-ACP + acyl carrier protein + CO2 in the cytoplasm. 11-methyl-dodecanoyl-ACPmalonyl-[acyl-carrier-protein] C-acyltransferase (decarboxylating) (EC 2.3.1.41), encoded by (HK06_RS17475 or HK06_RS18290 or HK06_RS01995 or HK06_RS17465) and (HK06_RS21560 or HK06_RS17060).
- 13-methyl-3-oxo-tetra-decanoyl-ACP + H+ + NADPH <=> 13-methyl-3-hydroxy-tetra-decanoyl-ACP + NADP+ in the cytoplasm. 13-methyl-3-oxo-tetra-decanoyl-ACPNADP+ oxidoreductase (EC 1.1.1.100), encoded by HK06_RS24790 or HK06_RS11770 or HK06_RS02785 or HK06_RS00040 or HK06_RS20245 or HK06_RS17455 or HK06_RS01640 or HK06_RS21115 or HK06_RS14225 or HK06_RS11335 or HK06_RS05880 or HK06_RS11330 or HK06_RS15475 or HK06_RS24585 or HK06_RS20700 or HK06_RS08245 or HK06_RS24195.
- 13-methyl-3-hydroxy-tetra-decanoyl-ACP => 13-methyl-trans-tetra-dec-2-enoyl-ACP + H2O in the cytoplasm. 13-methyl-3-hydroxy-tetra-decanoyl-ACP hydro-lyase (EC 4.2.1.59), no gene assigned.
- 13-methyl-trans-tetra-dec-2-enoyl-ACP + H+ + NADPH => 13-methyl-tetra-decanoyl-ACP + NADP+ in the cytoplasm. 13mtmrs2eACP[c][e]:nad[c]P+ oxidoreductase (A-specific) (EC 1.3.1.10), encoded by HK06_RS22225.
- 13-methyl-tetra-decanoyl-ACP + H+ + Malonyl-[acyl-carrier protein] => 15-methyl-3-oxo-hexa-decanoyl-ACP + acyl carrier protein + CO2 in the cytoplasm. 13-methyl-tetra-decanoyl-ACPmalonyl-[acyl-carrier-protein] C-acyltransferase (decarboxylating) (EC 2.3.1.41), encoded by (HK06_RS17475 or HK06_RS17465 or HK06_RS01995 or HK06_RS18290) and (HK06_RS17060 or HK06_RS21560).
- 15-methyl-3-oxo-hexa-decanoyl-ACP + H+ + NADPH <=> 15-methyl-3-hydroxy-hexa-decanoyl-ACP + NADP+ in the cytoplasm. 15-methyl-3-oxo-hexa-decanoyl-ACPNADP+ oxidoreductase (EC 1.1.1.100), encoded by HK06_RS05880 or HK06_RS11335 or HK06_RS14225 or HK06_RS21115 or HK06_RS15475 or HK06_RS11330 or HK06_RS24585 or HK06_RS08245 or HK06_RS24195 or HK06_RS20700 or HK06_RS11770 or HK06_RS24790 or HK06_RS20245 or HK06_RS00040 or HK06_RS02785 or HK06_RS01640 or HK06_RS17455.
- 15-methyl-3-hydroxy-hexa-decanoyl-ACP => 15-methyl-trans-hexa-dec-2-enoyl-ACP + H2O in the cytoplasm. 15-methyl-3-hydroxy-hexa-decanoyl-ACP hydro-lyase (EC 4.2.1.59), no gene assigned.
- 15-methyl-trans-hexa-dec-2-enoyl-ACP + H+ + NADPH => 15-methyl-hexa-decanoyl-ACP + NADP+ in the cytoplasm. 15mtpalm2eACP[c][e]:nad[c]P+ oxidoreductase (A-specific) (EC 1.3.1.10), encoded by HK06_RS22225.
- 15-methyl-trans-hexa-dec-2-enoyl-ACP + H+ + NADH => 15-methyl-hexa-decanoyl-ACP + NAD+ in the cytoplasm. 15-methyl-trans-hexa-dec-2-enoyl-ACPNAD+ oxidoreductase (A-specific) (EC 1.3.1.9), encoded by HK06_RS14230.
- 13-methyl-trans-tetra-dec-2-enoyl-ACP + H+ + NADH => 13-methyl-tetra-decanoyl-ACP + NAD+ in the cytoplasm. 13-methyl-trans-tetra-dec-2-enoyl-ACPNAD+ oxidoreductase (A-specific) (EC 1.3.1.9), encoded by HK06_RS14230.
- 11-methyl-trans-dodec-2-enoyl-ACP + H+ + NADH => 11-methyl-dodecanoyl-ACP + NAD+ in the cytoplasm. 11-methyl-trans-dodec-2-enoyl-ACPNAD+ oxidoreductase (A-specific) (EC 1.3.1.9), encoded by HK06_RS14230.
- 9-methyl-trans-dec-2-enoyl-ACP + H+ + NADH => 9-methyl-decanoyl-ACP + NAD+ in the cytoplasm. 9-methyl-trans-dec-2-enoyl-ACPNAD+ oxidoreductase (A-specific) (EC 1.3.1.9), encoded by HK06_RS14230.
- 7-methyl-trans-oct-2-enoyl-ACP + H+ + NADH => 7-methyl-octanoyl-ACP + NAD+ in the cytoplasm. 7-methyl-trans-oct-2-enoyl-ACPNAD+ oxidoreductase (A-specific) (EC 1.3.1.9), encoded by HK06_RS14230.
- 5-methyl-trans-hex-2-enoyl-ACP + H+ + NADH => 5-methyl-hexanoyl-ACP + NAD+ in the cytoplasm. 5-methyl-trans-hex-2-enoyl-ACPNAD+ oxidoreductase (A-specific) (EC 1.3.1.9), encoded by HK06_RS14230.
- 2-methylbutanoyl-ACP,2-methylbutyryl-ACP + H+ + Malonyl-[acyl-carrier protein] => 4-methyl-3-oxo-hexanoyl-ACP + acyl carrier protein + CO2 in the cytoplasm. 4-methyl-3-oxo-hexanoyl-ACPmalonyl-[acyl-carrier-protein] C-acyltransferase (decarboxylating) (EC 2.3.1.41), encoded by (HK06_RS01995 or HK06_RS18290 or HK06_RS17465 or HK06_RS17475) and (HK06_RS21560 or HK06_RS17060).
- 4-methyl-3-oxo-hexanoyl-ACP + H+ + NADPH <=> 4-methyl-3-hydroxy-hexanoyl-ACP + NADP+ in the cytoplasm. 4-methyl-3-oxo-hexanoyl-ACPNADP+ oxidoreductase (EC 1.1.1.100), encoded by HK06_RS24195 or HK06_RS08245 or HK06_RS20700 or HK06_RS24585 or HK06_RS11330 or HK06_RS15475 or HK06_RS11335 or HK06_RS05880 or HK06_RS21115 or HK06_RS14225 or HK06_RS01640 or HK06_RS17455 or HK06_RS00040 or HK06_RS20245 or HK06_RS02785 or HK06_RS11770 or HK06_RS24790.
- 4-methyl-3-hydroxy-hexanoyl-ACP => 4-methyl-trans-hex-2-enoyl-ACP + H2O in the cytoplasm. 4-methyl-3-hydroxy-hexanoyl-ACP hydro-lyase (EC 4.2.1.59), no gene assigned.
- 4-methyl-trans-hex-2-enoyl-ACP + H+ + NADPH => 4-methyl-hexanoyl-ACP + NADP+ in the cytoplasm. 4mthex2eACP[c][e]:nad[c]P+ oxidoreductase (A-specific) (EC 1.3.1.10), encoded by HK06_RS22225.
- 4-methyl-hexanoyl-ACP + H+ + Malonyl-[acyl-carrier protein] => 6-methyl-3-oxo-octanoyl-ACP + acyl carrier protein + CO2 in the cytoplasm. 4-methyl-hexanoyl-ACPmalonyl-[acyl-carrier-protein] C-acyltransferase (decarboxylating) (EC 2.3.1.41), encoded by (HK06_RS17475 or HK06_RS18290 or HK06_RS01995 or HK06_RS17465) and (HK06_RS17060 or HK06_RS21560).
- 6-methyl-3-oxo-octanoyl-ACP + H+ + NADPH <=> 6-methyl-3-hydroxy-octanoyl-ACP + NADP+ in the cytoplasm. 6-methyl-3-oxo-octanoyl-ACPNADP+ oxidoreductase (EC 1.1.1.100), encoded by HK06_RS11770 or HK06_RS24790 or HK06_RS00040 or HK06_RS20245 or HK06_RS02785 or HK06_RS01640 or HK06_RS17455 or HK06_RS11335 or HK06_RS05880 or HK06_RS21115 or HK06_RS14225 or HK06_RS11330 or HK06_RS15475 or HK06_RS24585 or HK06_RS08245 or HK06_RS24195 or HK06_RS20700.
- 6-methyl-3-hydroxy-octanoyl-ACP => 6-methyl-trans-oct-2-enoyl-ACP + H2O in the cytoplasm. 6-methyl-3-hydroxy-octanoyl-ACP hydro-lyase (EC 4.2.1.59), no gene assigned.
- 6-methyl-trans-oct-2-enoyl-ACP + H+ + NADPH => 6-methyl-octanoyl-ACP + NADP+ in the cytoplasm. 6mtoct2eACP[c][e]:nad[c]P+ oxidoreductase (A-specific) (EC 1.3.1.10), encoded by HK06_RS22225.
- 6-methyl-octanoyl-ACP + H+ + Malonyl-[acyl-carrier protein] => 8-methyl-3-oxo-decanoyl-ACP + acyl carrier protein + CO2 in the cytoplasm. 6-methyl-octanoyl-ACPmalonyl-[acyl-carrier-protein] C-acyltransferase (decarboxylating) (EC 2.3.1.41), encoded by (HK06_RS01995 or HK06_RS18290 or HK06_RS17465 or HK06_RS17475) and (HK06_RS21560 or HK06_RS17060).
- 8-methyl-3-oxo-decanoyl-ACP + H+ + NADPH <=> 8-methyl-3-hydroxy-decanoyl-ACP + NADP+ in the cytoplasm. 8-methyl-3-oxo-decanoyl-ACPNADP+ oxidoreductase (EC 1.1.1.100), encoded by HK06_RS24195 or HK06_RS08245 or HK06_RS20700 or HK06_RS24585 or HK06_RS11330 or HK06_RS15475 or HK06_RS11335 or HK06_RS05880 or HK06_RS21115 or HK06_RS14225 or HK06_RS01640 or HK06_RS17455 or HK06_RS00040 or HK06_RS20245 or HK06_RS02785 or HK06_RS11770 or HK06_RS24790.
- 8-methyl-3-hydroxy-decanoyl-ACP => 8-methyl-trans-dec-2-enoyl-ACP + H2O in the cytoplasm. 8-methyl-3-hydroxy-decanoyl-ACP hydro-lyase (EC 4.2.1.59), no gene assigned.
- 8-methyl-trans-dec-2-enoyl-ACP + H+ + NADPH => 8-methyl-decanoyl-ACP + NADP+ in the cytoplasm. 8mtdec2eACP[c][e]:nad[c]P+ oxidoreductase (A-specific) (EC 1.3.1.10), encoded by HK06_RS22225.
- 8-methyl-decanoyl-ACP + H+ + Malonyl-[acyl-carrier protein] => 10-methyl-3-oxo-dodecanoyl-ACP + acyl carrier protein + CO2 in the cytoplasm. 8-methyl-decanoyl-ACPmalonyl-[acyl-carrier-protein] C-acyltransferase (decarboxylating) (EC 2.3.1.41), encoded by (HK06_RS21560 or HK06_RS17060) and (HK06_RS17475 or HK06_RS01995 or HK06_RS18290 or HK06_RS17465).
- 10-methyl-3-oxo-dodecanoyl-ACP + H+ + NADPH <=> 10-methyl-3-hydroxy-dodecanoyl-ACP + NADP+ in the cytoplasm. 10-methyl-3-oxo-dodecanoyl-ACPNADP+ oxidoreductase (EC 1.1.1.100), encoded by HK06_RS15475 or HK06_RS11330 or HK06_RS05880 or HK06_RS11335 or HK06_RS14225 or HK06_RS21115 or HK06_RS08245 or HK06_RS24195 or HK06_RS20700 or HK06_RS24585 or HK06_RS11770 or HK06_RS24790 or HK06_RS01640 or HK06_RS17455 or HK06_RS20245 or HK06_RS00040 or HK06_RS02785.
- 10-methyl-3-hydroxy-dodecanoyl-ACP => 10-methyl-trans-dodec-2-enoyl-ACP + H2O in the cytoplasm. 10-methyl-3-hydroxy-dodecanoyl-ACP hydro-lyase (EC 4.2.1.59), no gene assigned.
- 10-methyl-trans-dodec-2-enoyl-ACP + H+ + NADPH => 10-methyl-dodecanoyl-ACP + NADP+ in the cytoplasm. 10mtddec2eACP[c][e]:nad[c]P+ oxidoreductase (A-specific) (EC 1.3.1.10), encoded by HK06_RS22225.
- 10-methyl-dodecanoyl-ACP + H+ + Malonyl-[acyl-carrier protein] => 12-methyl-3-oxo-tetra-decanoyl-ACP + acyl carrier protein + CO2 in the cytoplasm. 10-methyl-dodecanoyl-ACPmalonyl-[acyl-carrier-protein] C-acyltransferase (decarboxylating) (EC 2.3.1.41), encoded by (HK06_RS17060 or HK06_RS21560) and (HK06_RS17475 or HK06_RS17465 or HK06_RS18290 or HK06_RS01995).
- 12-methyl-3-oxo-tetra-decanoyl-ACP + H+ + NADPH <=> 12-methyl-3-hydroxy-tetra-decanoyl-ACP + NADP+ in the cytoplasm. 12-methyl-3-oxo-tetra-decanoyl-ACPNADP+ oxidoreductase (EC 1.1.1.100), encoded by HK06_RS11770 or HK06_RS24790 or HK06_RS00040 or HK06_RS20245 or HK06_RS02785 or HK06_RS01640 or HK06_RS17455 or HK06_RS11335 or HK06_RS05880 or HK06_RS21115 or HK06_RS14225 or HK06_RS11330 or HK06_RS15475 or HK06_RS24585 or HK06_RS08245 or HK06_RS24195 or HK06_RS20700.
- 12-methyl-3-hydroxy-tetra-decanoyl-ACP => 12-methyl-trans-tetra-dec-2-enoyl-ACP + H2O in the cytoplasm. 12-methyl-3-hydroxy-tetra-decanoyl-ACP hydro-lyase (EC 4.2.1.59), no gene assigned.
- 12-methyl-trans-tetra-dec-2-enoyl-ACP + H+ + NADPH => 12-methyl-tetra-decanoyl-ACP + NADP+ in the cytoplasm. 12mtmrs2eACP[c][e]:nad[c]P+ oxidoreductase (A-specific) (EC 1.3.1.10), encoded by HK06_RS22225.
- 12-methyl-tetra-decanoyl-ACP + H+ + Malonyl-[acyl-carrier protein] => 14-methyl-3-oxo-hexa-decanoyl-ACP + acyl carrier protein + CO2 in the cytoplasm. 12-methyl-tetra-decanoyl-ACPmalonyl-[acyl-carrier-protein] C-acyltransferase (decarboxylating) (EC 2.3.1.41), encoded by (HK06_RS17060 or HK06_RS21560) and (HK06_RS17475 or HK06_RS17465 or HK06_RS01995 or HK06_RS18290).
- 14-methyl-3-oxo-hexa-decanoyl-ACP + H+ + NADPH <=> 14-methyl-3-hydroxy-hexa-decanoyl-ACP + NADP+ in the cytoplasm. 14-methyl-3-oxo-hexa-decanoyl-ACPNADP+ oxidoreductase (EC 1.1.1.100), encoded by HK06_RS15475 or HK06_RS11330 or HK06_RS14225 or HK06_RS21115 or HK06_RS05880 or HK06_RS11335 or HK06_RS20700 or HK06_RS24195 or HK06_RS08245 or HK06_RS24585 or HK06_RS24790 or HK06_RS11770 or HK06_RS17455 or HK06_RS01640 or HK06_RS02785 or HK06_RS20245 or HK06_RS00040.
- 14-methyl-3-hydroxy-hexa-decanoyl-ACP => 14-methyl-trans-hexa-dec-2-enoyl-ACP + H2O in the cytoplasm. 14-methyl-3-hydroxy-hexa-decanoyl-ACP hydro-lyase (EC 4.2.1.59), no gene assigned.
- 14-methyl-trans-hexa-dec-2-enoyl-ACP + H+ + NADPH => 14-methyl-hexa-decanoyl-ACP + NADP+ in the cytoplasm. 14mtpalm2eACP[c][e]:nad[c]P+ oxidoreductase (A-specific) (EC 1.3.1.10), encoded by HK06_RS22225.
- 14-methyl-trans-hexa-dec-2-enoyl-ACP + H+ + NADH => 14-methyl-hexa-decanoyl-ACP + NAD+ in the cytoplasm. 14-methyl-trans-hexa-dec-2-enoyl-ACPNAD+ oxidoreductase (A-specific) (EC 1.3.1.9), encoded by HK06_RS14230.
- 12-methyl-trans-tetra-dec-2-enoyl-ACP + H+ + NADH => 12-methyl-tetra-decanoyl-ACP + NAD+ in the cytoplasm. 12-methyl-trans-tetra-dec-2-enoyl-ACPNAD+ oxidoreductase (A-specific) (EC 1.3.1.9), encoded by HK06_RS14230.
- 10-methyl-trans-dodec-2-enoyl-ACP + H+ + NADH => 10-methyl-dodecanoyl-ACP + NAD+ in the cytoplasm. 10-methyl-trans-dodec-2-enoyl-ACPNAD+ oxidoreductase (A-specific) (EC 1.3.1.9), encoded by HK06_RS14230.
- 8-methyl-trans-dec-2-enoyl-ACP + H+ + NADH => 8-methyl-decanoyl-ACP + NAD+ in the cytoplasm. 8-methyl-trans-dec-2-enoyl-ACPNAD+ oxidoreductase (A-specific) (EC 1.3.1.9), encoded by HK06_RS14230.
- 6-methyl-trans-oct-2-enoyl-ACP + H+ + NADH => 6-methyl-octanoyl-ACP + NAD+ in the cytoplasm. 6-methyl-trans-oct-2-enoyl-ACPNAD+ oxidoreductase (A-specific) (EC 1.3.1.9), encoded by HK06_RS14230.
- 4-methyl-trans-hex-2-enoyl-ACP + H+ + NADH => 4-methyl-hexanoyl-ACP + NAD+ in the cytoplasm. 4-methyl-trans-hex-2-enoyl-ACPNAD+ oxidoreductase (A-specific) (EC 1.3.1.9), encoded by HK06_RS14230.
- H+ + NADH + trans-Dec-2-enoyl-[acyl-carrier protein] => Decanoyl-ACP (n-C10:0ACP) + NAD+ in the cytoplasm. enoyl-[acyl-carrier-protein] reductase (NADH) (n-C10:0) (EC 1.3.1.9), encoded by HK06_RS14230.
- Decanoyl-ACP (n-C10:0ACP) + H+ + Malonyl-[acyl-carrier protein] => 3-Oxododecanoyl-[acyl-carrier protein] + acyl carrier protein + CO2 in the cytoplasm. 3-oxoacyl-[acyl-carrier-protein] synthase (n-C12:0) (EC 2.3.1.41), encoded by (HK06_RS17060 or HK06_RS21560) and (HK06_RS17465 or HK06_RS18290 or HK06_RS01995 or HK06_RS17475).
- 3-Oxododecanoyl-[acyl-carrier protein] + H+ + NADPH <=> (R)-3-Hydroxydodecanoyl-[acyl-carrier protein] + NADP+ in the cytoplasm. 3-oxoacyl-[acyl-carrier-protein] reductase (n-C12:0) (EC 1.1.1.100), encoded by HK06_RS11330 or HK06_RS15475 or HK06_RS11335 or HK06_RS05880 or HK06_RS21115 or HK06_RS14225 or HK06_RS08245 or HK06_RS24195 or HK06_RS20700 or HK06_RS24585 or HK06_RS11770 or HK06_RS24790 or HK06_RS01640 or HK06_RS17455 or HK06_RS00040 or HK06_RS20245 or HK06_RS02785.
- H+ + NADPH + trans-Dec-2-enoyl-[acyl-carrier protein] => Decanoyl-ACP (n-C10:0ACP) + NADP+ in the cytoplasm. enoyl-[acyl-carrier-protein] reductase (NADPH) (n-C10:0) (EC 1.3.1.10), encoded by HK06_RS22225.
- 10-methyl-trans-undec-2-enoyl-ACP + H+ + NADPH => 10-methyl-undecanoyl-ACP + NADP+ in the cytoplasm. 10mtundec2eACP[c][e]:nad[c]P+ oxidoreductase (A-specific) (EC 1.3.1.10), encoded by HK06_RS22225.
- 10-methyl-undecanoyl-ACP + H+ + Malonyl-[acyl-carrier protein] => 12-methyl-3-oxo-tridecanoyl-ACP + acyl carrier protein + CO2 in the cytoplasm. 10-methyl-undecanoyl-ACPmalonyl-[acyl-carrier-protein] C-acyltransferase (decarboxylating) (EC 2.3.1.41), encoded by (HK06_RS17475 or HK06_RS17465 or HK06_RS18290 or HK06_RS01995) and (HK06_RS17060 or HK06_RS21560).
- 12-methyl-3-oxo-tridecanoyl-ACP + H+ + NADPH <=> 12-methyl-3-hydroxy-tridecanoyl-ACP + NADP+ in the cytoplasm. 12-methyl-3-oxo-tridecanoyl-ACPNADP+ oxidoreductase (EC 1.1.1.100), encoded by HK06_RS11770 or HK06_RS24790 or HK06_RS00040 or HK06_RS20245 or HK06_RS02785 or HK06_RS01640 or HK06_RS17455 or HK06_RS11335 or HK06_RS05880 or HK06_RS21115 or HK06_RS14225 or HK06_RS11330 or HK06_RS15475 or HK06_RS24585 or HK06_RS24195 or HK06_RS08245 or HK06_RS20700.
- 10-methyl-trans-undec-2-enoyl-ACP + H+ + NADH => 10-methyl-undecanoyl-ACP + NAD+ in the cytoplasm. 10-methyl-trans-undec-2-enoyl-ACPNAD+ oxidoreductase (A-specific) (EC 1.3.1.9), encoded by HK06_RS14230.
- H+ + NADH + trans-Dodec-2-enoyl-[acyl-carrier protein] => Dodecanoyl-ACP (n-C12:0ACP) + NAD+ in the cytoplasm. enoyl-[acyl-carrier-protein] reductase (NADH) (n-C12:0) (EC 1.3.1.9), encoded by HK06_RS14230.
- Dodecanoyl-ACP (n-C12:0ACP) + H+ + Malonyl-[acyl-carrier protein] => 3-Oxotetradecanoyl-[acyl-carrier protein] + acyl carrier protein + CO2 in the cytoplasm. 3-oxoacyl-[acyl-carrier-protein] synthase (n-C14:0) (EC 2.3.1.41), encoded by (HK06_RS17475 or HK06_RS17465 or HK06_RS18290 or HK06_RS01995) and (HK06_RS17060 or HK06_RS21560).
- 3-Oxotetradecanoyl-[acyl-carrier protein] + H+ + NADPH <=> (R)-3-Hydroxytetradecanoyl-[acyl-carrier protein] + NADP+ in the cytoplasm. 3-oxoacyl-[acyl-carrier-protein] reductase (n-C14:0) (EC 1.1.1.100), encoded by HK06_RS20245 or HK06_RS00040 or HK06_RS02785 or HK06_RS01640 or HK06_RS17455 or HK06_RS11770 or HK06_RS24790 or HK06_RS24585 or HK06_RS08245 or HK06_RS24195 or HK06_RS20700 or HK06_RS05880 or HK06_RS11335 or HK06_RS14225 or HK06_RS21115 or HK06_RS15475 or HK06_RS11330.
- H+ + NADPH + trans-Dodec-2-enoyl-[acyl-carrier protein] => Dodecanoyl-ACP (n-C12:0ACP) + NADP+ in the cytoplasm. enoyl-[acyl-carrier-protein] reductase (NADPH) (n-C12:0) (EC 1.3.1.10), encoded by HK06_RS22225.
- 12-methyl-trans-tridec-2-enoyl-ACP + H+ + NADPH => 12-methyl-tridecanoyl-ACP + NADP+ in the cytoplasm. 12mttritec2eACP[c][e]:nad[c]P+ oxidoreductase (A-specific) (EC 1.3.1.10), encoded by HK06_RS22225.
- 12-methyl-tridecanoyl-ACP + H+ + Malonyl-[acyl-carrier protein] => 14-methyl-3-oxo-pentadecanoyl-ACP + acyl carrier protein + CO2 in the cytoplasm. 12-methyl-tridecanoyl-ACPmalonyl-[acyl-carrier-protein] C-acyltransferase (decarboxylating) (EC 2.3.1.41), encoded by (HK06_RS17060 or HK06_RS21560) and (HK06_RS17475 or HK06_RS17465 or HK06_RS18290 or HK06_RS01995).
- 14-methyl-3-oxo-pentadecanoyl-ACP + H+ + NADPH <=> 14-methyl-3-hydroxy-pentadecanoyl-ACP + NADP+ in the cytoplasm. 14-methyl-3-oxo-pentadecanoyl-ACPNADP+ oxidoreductase (EC 1.1.1.100), encoded by HK06_RS15475 or HK06_RS11330 or HK06_RS14225 or HK06_RS21115 or HK06_RS05880 or HK06_RS11335 or HK06_RS20700 or HK06_RS24195 or HK06_RS08245 or HK06_RS24585 or HK06_RS24790 or HK06_RS11770 or HK06_RS17455 or HK06_RS01640 or HK06_RS02785 or HK06_RS20245 or HK06_RS00040.
- 12-methyl-trans-tridec-2-enoyl-ACP + H+ + NADH => 12-methyl-tridecanoyl-ACP + NAD+ in the cytoplasm. 12-methyl-trans-tridec-2-enoyl-ACPNAD+ oxidoreductase (A-specific) (EC 1.3.1.9), encoded by HK06_RS14230.
- H+ + NADH + trans-Tetradec-2-enoyl-[acyl-carrier protein] => Myristoyl-ACP (n-C14:0ACP) + NAD+ in the cytoplasm. enoyl-[acyl-carrier-protein] reductase (NADH) (n-C14:0) (EC 1.3.1.9), encoded by HK06_RS14230.
- H+ + Malonyl-[acyl-carrier protein] + Myristoyl-ACP (n-C14:0ACP) => 3-Oxohexadecanoyl-[acyl-carrier protein] + acyl carrier protein + CO2 in the cytoplasm. 3-oxoacyl-[acyl-carrier-protein] synthase (n-C16:0) (EC 2.3.1.41), encoded by (HK06_RS18290 or HK06_RS01995 or HK06_RS17465 or HK06_RS17475) and (HK06_RS21560 or HK06_RS17060).
- 3-Oxohexadecanoyl-[acyl-carrier protein] + H+ + NADPH <=> R-3-hydroxypalmitoyl-[acyl-carrier protein] + NADP+ in the cytoplasm. 3-oxoacyl-[acyl-carrier-protein] reductase (n-C16:0) (EC 1.1.1.100), encoded by HK06_RS24790 or HK06_RS11770 or HK06_RS02785 or HK06_RS00040 or HK06_RS20245 or HK06_RS17455 or HK06_RS01640 or HK06_RS21115 or HK06_RS14225 or HK06_RS11335 or HK06_RS05880 or HK06_RS11330 or HK06_RS15475 or HK06_RS24585 or HK06_RS20700 or HK06_RS24195 or HK06_RS08245.
- H+ + NADPH + trans-Tetradec-2-enoyl-[acyl-carrier protein] => Myristoyl-ACP (n-C14:0ACP) + NADP+ in the cytoplasm. enoyl-[acyl-carrier-protein] reductase (NADPH) (n-C14:0) (EC 1.3.1.10), encoded by HK06_RS22225.
- 14-methyl-trans-pentadec-2-enoyl-ACP + H+ + NADPH => 14-methyl-pentadecanoyl-ACP + NADP+ in the cytoplasm. 14mtpentdec2eACP[c][e]:nad[c]P+ oxidoreductase (A-specific) (EC 1.3.1.10), encoded by HK06_RS22225.
- 14-methyl-trans-pentadec-2-enoyl-ACP + H+ + NADH => 14-methyl-pentadecanoyl-ACP + NAD+ in the cytoplasm. 14-methyl-trans-pentadec-2-enoyl-ACPNAD+ oxidoreductase (A-specific) (EC 1.3.1.9), encoded by HK06_RS14230.
- H+ + NADH + trans-Hexadec-2-enoyl-[acyl-carrier protein] => NAD+ + Palmitoyl-ACP (n-C16:0ACP) in the cytoplasm. enoyl-[acyl-carrier-protein] reductase (NADH) (n-C16:0) (EC 1.3.1.9), encoded by HK06_RS14230.
- H+ + Malonyl-[acyl-carrier protein] + Palmitoyl-ACP (n-C16:0ACP) => 3-Oxooctadecanoyl-[acyl-carrier protein] + acyl carrier protein + CO2 in the cytoplasm. 3-oxoacyl-[acyl-carrier-protein] synthase (n-C18:0) (EC 2.3.1.41), encoded by (HK06_RS17465 or HK06_RS18290 or HK06_RS01995 or HK06_RS17475) and (HK06_RS21560 or HK06_RS17060).
- 3-Oxooctadecanoyl-[acyl-carrier protein] + H+ + NADPH <=> (R)-3-Hydroxyoctadecanoyl-[acyl-carrier protein] + NADP+ in the cytoplasm. 3-oxoacyl-[acyl-carrier-protein] reductase (n-C18:0) (EC 1.1.1.100), encoded by HK06_RS17455 or HK06_RS01640 or HK06_RS02785 or HK06_RS00040 or HK06_RS20245 or HK06_RS24790 or HK06_RS11770 or HK06_RS20700 or HK06_RS24195 or HK06_RS08245 or HK06_RS24585 or HK06_RS11330 or HK06_RS15475 or HK06_RS21115 or HK06_RS14225 or HK06_RS11335 or HK06_RS05880.